Phosphate and sulfur in an organism or community that the file does not name
Subsystem of SRR9222445.asm1 (Gibbons-Lab/2021_microbiome_course_data), a genome-scale metabolic model of an organism or community that the file does not name. It holds 3 reactions and 2 genes.
The model file names no subsystems; reactions are grouped by the subsystem or pathway that their identifiers have in BiGG, VMH, KEGG or MetaCyc, so a group may be only a fragment of its pathway.

1. FMN dependent monooxygenase  hexanesulfonate
   Flavin mononucleotide reduced C17H21N4O9P + Hexanesulfonate + O2 -> FMN C17H19N4O9P + H2O + H+ + Hexanal + Sulfite  (cytosol)

2. Sulfite reductase  NADPH2, EC 1.8.1.2
   3 H2O + Hydrogen sulfide + 3 NADP+ <-> 5 H+ + 3 NADPH + Sulfite  (cytosol)
   Genes: k141_805_8 or k141_805_9

3. FMN dependent monooxygenase  taurine
   Flavin mononucleotide reduced C17H21N4O9P + O2 + Taurine -> Aminoacetaldehyde C2H5NO + FMN C17H19N4O9P + H2O + H+ + Sulfite  (cytosol)

Genes: k141_805_8, k141_805_9